AGORA2 Streptococcus pyogenes MGAS10394: Fructose and mannose metabolism
Organism: Streptococcus pyogenes MGAS10394
3 reactions and 3 genes.

- D-Fructose 1-phosphate <=> Dihydroxyacetone phosphate + D-Glyceraldehyde in the cytosol. D-Fructose 1-Phosphate D-Glyceraldehyde-3-Phosphate-Lyase (EC 4.1.2.13), encoded by M6_RS08110.
- ATP + D-Fructose => ADP + D-Fructose 6-phosphate + H+ in the cytosol. Hexokinase (D-Fructose:ATP) (EC 2.7.1.1, 2.7.1.4), encoded by M6_RS07680.
- D-Mannose 6-phosphate <=> D-Fructose 6-phosphate in the cytosol. Mannose-6-Phosphate Isomerase (EC 5.3.1.8), encoded by M6_RS07675.